Aromatic Compounds Degradation, B Ketoadipate pathway in Pseudomonas putida KT2440
Subsystem of iJNP4SB_ME_simplified (SBGlab/PET2PHA), a genome-scale metabolic model of Pseudomonas putida KT2440. It holds 23 reactions and 28 genes.
The model file names no subsystems; reactions are grouped by the subsystem or pathway that their identifiers have in BiGG, VMH, KEGG or MetaCyc, so a group may be only a fragment of its pathway.

- ATP + Coenzyme_A + trans 4 Hydroxycinnamate => 4 Coumaroyl CoA + AMP + Diphosphate in the cytosol. feruloyl coenzyme A synthetase AMP forming (EC 6.2.1.12), encoded by PP_3356.
- H2O + 4 Coumaroyl CoA => Acetyl_CoA + 4_Hydroxybenzaldehyde in the cytosol. Enoyl CoA hydratasealdolase, encoded by PP_3358.
- H + Nicotinamide adenine dinucleotide phosphate reduced + O2 + 4_Hydroxybenzoate => H2O + NADP+ + 3 4 Dihydroxybenzoate in the cytosol. 4 hydroxybenzoate NADPHoxygen oxidoreductase 3 hydroxylating (EC 1.14.13.2, 1.14.13.33), encoded by PP_3537.
- O2 + 3 4 Dihydroxybenzoate => 2 H + cis cis Butadiene 1 2 4 tricarboxylate in the cytosol. protocatechuate 3 4 dioxygenase (EC 1.13.11.3), encoded by PP_4655 and PP_4656.
- H + cis cis Butadiene 1 2 4 tricarboxylate => 4_Carboxymuconolactone in the cytosol. 3 carboxy cis cis muconate cycloisomerase (EC 5.5.1.2), encoded by PP_1379.
- H + 4_Carboxymuconolactone => CO2 + 5 Oxo 4 5 dihydrofuran 2 acetate in the cytosol. 4 carboxymuconolactone decarboxylase (EC 4.1.1.44), encoded by PP_1381 or PP_3648.
- mucolactone <=> 5 Oxo 4 5 dihydrofuran 2 acetate in the cytosol. mucolactone isomerase (EC 5.3.3.4), encoded by PP_3714.
- H2O + 5 Oxo 4 5 dihydrofuran 2 acetate => H + 3_Oxoadipate in the cytosol. 3 oxoadipate enol lactone hydrolase (EC 3.1.1.24), encoded by PP_1380.
- 3_Oxoadipate + Succinyl_CoA => 3 Oxoadipyl CoA + Succinate in the cytosol. 3 oxoadipate CoA transferase (EC 2.8.3.6), encoded by PP_3951 and PP_3952.
- H + O2 + Nicotinamide adenine dinucleotide reduced + Benzoate => NAD+ + cis 1 2 Dihydroxycyclohexa 3 5 diene 1 carboxylate in the cytosol. benzoate 1 2 dioxygenase (EC 1.14.12.10), encoded by (pWW0_102 and pWW0_101 and pWW0_100) or (PP_3161 and PP_3162 and PP_3163).
- NAD+ + cis 1 2 Dihydroxycyclohexa 3 5 diene 1 carboxylate => CO2 + Nicotinamide adenine dinucleotide reduced + Catechol in the cytosol. 1 2 dihydrodihydroxybenzoate dehydrogenase (EC 1.3.1.25), encoded by PP_3164 or pWW0_099.
- O2 + Catechol => 2 H + cis cis Muconate in the cytosol. catechol 1 2 dioxygenase (EC 1.13.11.1), encoded by PP_3166 or PP_3713.
- H + cis cis Muconate <=> mucolactone in the cytosol. muconate cycloisomerase (EC 5.5.1.1), encoded by PP_3715.
- ATP + 3 4 Dihydroxy trans cinnamate + Coenzyme_A => AMP + Diphosphate + Caffeoyl_CoA in the cytosol. feruloyl coenzyme A synthetase AMP forming (EC 6.2.1.12), encoded by PP_3356.
- H2O + Caffeoyl_CoA => Acetyl_CoA + 3 4 dihydroxybenzaldehyde in the cytosol. Enoyl CoA hydratasealdolase, encoded by PP_3358.
- H2O + NAD+ + 3 4 dihydroxybenzaldehyde => 2 H + Nicotinamide adenine dinucleotide reduced + 3 4 Dihydroxybenzoate in the cytosol. Vanillin NAD oxidoreductase 34dhbald, encoded by PP_3357.
- NAD+ + Coniferol => H + Nicotinamide adenine dinucleotide reduced + Coniferyl_aldehyde in the cytosol. coniferyl alcohol dehydrogenase, no gene assigned.
- H2O + NAD+ + Coniferyl_aldehyde => 2 H + Nicotinamide adenine dinucleotide reduced + Ferulate in the cytosol. coniferyl aldehyde dehydrogenase (EC 1.2.1.68), encoded by PP_5120.
- ATP + Coenzyme_A + Ferulate => AMP + Diphosphate + Feruloyl_CoA in the cytosol. feruloyl coenzyme A synthetase AMP forming (EC 6.2.1.12, 6.2.1.34), encoded by PP_3356.
- H2O + Feruloyl_CoA => Acetyl_CoA + Vanillin in the cytosol. enoyl coa hydratasealdolase (EC 4.1.2.41), encoded by PP_3358.
- H2O + NAD+ + Vanillin => 2 H + Nicotinamide adenine dinucleotide reduced + Vanillate in the cytosol. VanillinNAD oxidoreductase (EC 1.2.1.67), encoded by PP_3357.
- H + O2 + Nicotinamide adenine dinucleotide reduced + Vanillate => H2O + NAD+ + 3 4 Dihydroxybenzoate + Formaldehyde in the cytosol. vanillateoxygen oxidoreductase demethylating (EC 1.14.13.82), encoded by PP_3736 and PP_3737.
- 3_Dehydroshikimate => H2O + 3 4 Dihydroxybenzoate in the cytosol. dehydroshikimate dehydratase (EC 4.2.1.118), encoded by PP_2554.

Genes: PP_3951, PP_3952, PP_3356, PP_1381, PP_3648, PP_3537, pWW0_102, pWW0_101, pWW0_100, PP_3161, PP_3162, PP_3163, PP_3164, pWW0_099, PP_3358, PP_3166, PP_3713, PP_5120, PP_2554, PP_3715, PP_1379, PP_3714, PP_1380, PP_4655, PP_4656, PP_3357, PP_3736, PP_3737